One subsystem of ecoli_ed1a (areias03/areias03.github.io), a genome-scale metabolic model of an organism or community that the file does not name: 12 reactions and 33 genes.
The model file names no subsystems; reactions are grouped by the subsystem or pathway that their identifiers have in BiGG, VMH, KEGG or MetaCyc, so a group may be only a fragment of its pathway.

1. Acetate kinase, EC 2.7.2.1, 2.7.2.15
   Acetate + ATP <=> Acetyl phosphate + ADP  (cytosol)
   Genes: WP_000095707.1 or WP_000173463.1 or WP_001001867.1 or WP_001362987.1

2. Phosphotransacetylase, EC 2.3.1.8
   Acetyl-CoA + Phosphate <=> Acetyl phosphate + CoA  (cytosol)
   Genes: WP_000086709.1 or WP_000584521.1

3. Acetyl-CoA synthetase, EC 6.2.1.1
   Acetate + ATP + CoA => Acetyl-CoA + AMP + Diphosphate  (cytosol)
   Genes: WP_000078223.1

4. Acetaldehyde dehydrogenase (acetylating), EC 1.2.1.10
   Acetaldehyde + CoA + NAD+ <=> Acetyl-CoA + H+ + NADH  (cytosol)
   Genes: WP_000044322.1 or WP_000301660.1 or WP_001075694.1

5. Alcohol dehydrogenase (ethanol), EC 1.1.1.1, 1.1.1.71
   Ethanol + NAD+ <=> Acetaldehyde + H+ + NADH  (cytosol)
   Genes: WP_000135343.1 or WP_000301660.1 or WP_000642412.1 or WP_000842109.1 or WP_012601659.1

6. (S)-Malate:(acceptor) oxidoreductase, EC 1.1.5.4
   FAD + L-Malate => FADH2 + Oxaloacetate  (cytosol)
   Genes: WP_000758050.1

7. Oxaloacetate decarboxylase, EC 1.1.1.38, 1.1.1.40, 4.1.1.3
   H+ + Oxaloacetate => CO2 + Pyruvate  (cytosol)
   Genes: WP_000800512.1

8. D-lactate dehydrogenase, EC 1.1.1.28
   D-Lactate + NAD+ <=> H+ + NADH + Pyruvate  (cytosol)
   Genes: WP_000097407.1 or WP_000762229.1

9. Pyruvate formate lyase, EC 2.3.1.54
   CoA + Pyruvate => Acetyl-CoA + Formate  (cytosol)
   Genes: WP_000184858.1 or WP_001088368.1 or (WP_000111043.1 and WP_000627807.1) or (WP_000111043.1 and WP_000861715.1) or (WP_000111043.1 and WP_001292822.1) or (WP_000184858.1 and WP_000204137.1) or (WP_000209311.1 and WP_001298571.1) or (WP_000890295.1 and WP_001044977.1) or (WP_000111043.1 and WP_000627807.1 and WP_001292822.1)

10. Pyruvate flavodoxin oxidoreductase, EC 1.2.7.-, 1.2.7.1
   CoA + Flavodoxin (oxidized) - obsolete + H+ + Pyruvate => Acetyl-CoA + CO2 + Flavodoxin (reduced) - obsolete  (cytosol)
   Genes: (WP_000628255.1 and WP_001018618.1) or (WP_000628255.1 and WP_001055874.1)

11. L LACD
   2 Ferricytochrome c C42H52FeN8O6S2 + L-Lactate => 2 Ferrocytochrome c C42H53FeN8O6S2 + Pyruvate  (cytosol)

12. Sodium transport out via ABC system, EC 3.6.3.15, 3.6.3.7
   ATP [cytosol] + H2O [cytosol] + Sodium [cytosol] => ADP [cytosol] + H+ [cytosol] + Sodium [extracellular space] + Phosphate [cytosol]
   Genes: WP_000149097.1

Genes: WP_000044322.1, WP_000301660.1, WP_001075694.1, WP_000095707.1, WP_000173463.1, WP_001001867.1, WP_001362987.1, WP_000078223.1, WP_000135343.1, WP_000642412.1, WP_000842109.1, WP_012601659.1, WP_000758050.1, WP_000097407.1, WP_000762229.1, WP_000149097.1, WP_000800512.1, WP_000184858.1, WP_001088368.1, WP_000111043.1, WP_000627807.1, WP_000861715.1, WP_001292822.1, WP_000204137.1, WP_000209311.1, WP_001298571.1, WP_000890295.1, WP_001044977.1, WP_000628255.1, WP_001018618.1, WP_001055874.1, WP_000086709.1, WP_000584521.1

Subsystem: Pyruvate metabolism